Porphyrin and chlorophyll metabolism in Saccharomyces cerevisiae S288C
Subsystem of Model Exported from COBRA Toolbox (hongzhonglu/yeast_GEM_multi_omics_analysis), a genome-scale metabolic model of Saccharomyces cerevisiae S288C. It holds 12 reactions and 21 genes.

- H+ + L-glycine + succinyl-CoA -> 5-aminolevulinate + CO2 + CoA in the cytoplasm. 5-aminolevulinate synthase, encoded by HEM1 [YDR232W].
- 2 5-aminolevulinate -> H+ + 2 H2O + porphobilinogen in the cytoplasm. porphobilinogen synthase, encoded by HEM2 [YGL040C].
- H2O + 4 porphobilinogen -> 4 ammonium + preuroporphyrinogen in the cytoplasm. hydroxymethylbilane synthase, encoded by HEM3 [YDL205C].
- preuroporphyrinogen -> H2O + uroporphyrinogen III in the cytoplasm. uroporphyrinogen-III synthase, encoded by HEM4 [YOR278W].
- 4 H+ + uroporphyrinogen III -> 4 CO2 + coproporphyrinogen III in the cytoplasm. uroporphyrinogen decarboxylase (uroporphyrinogen III), encoded by HEM12 [YDR047W].
- coproporphyrinogen III + 2 H+ + oxygen -> 2 CO2 + 2 H2O + protoporphyrinogen in the cytoplasm. coproporphyrinogen oxidase (O2 required), encoded by HEM13 [YDR044W].
- 3 oxygen + 2 protoporphyrinogen -> 6 H2O + 2 protoporphyrin in the cytoplasm. protoporphyrinogen oxidase, encoded by HEM14 [YER014W].
- iron(2+) + protoporphyrin -> ferroheme b + 2 H+ in the cytoplasm. ferrochelatase, encoded by HEM15 [YOR176W].
- farnesyl diphosphate + ferroheme b + H2O -> diphosphate + heme o in the cytoplasm. Heme O synthase, encoded by COX10 [YPL172C].
- heme o + NADH + oxygen -> H2O + heme a + NAD in the cytoplasm. heme O monooxygenase, encoded by COX15 [YER141W] or (ARH1 [YDR376W] and YAH1 [YPL252C]).
- Cytochrome c <-> ferroheme b + Apocytochrome c in the cytoplasm. Cytochrome c apocytochrome-c-lyase, encoded by CYC3 [YAL039C] or CYT2 [YKL087C]. added after new annotation (PR #142) | MetaNetX ID curated (PR #220)
- NADPH + 2 iron(3+) <-> H+ + 2 iron(2+) + NADP(+) in the cytoplasm. Fe(II):NADP+ oxidoreductase, encoded by FRE8 [YLR047C] or FRE2 [YKL220C] or FRE1 [YLR214W] or FRE4 [YNR060W] or FRE7 [YOL152W] or FRE3 [YOR381W] or FRE5 [YOR384W]. added after new annotation (PR #142)